guanine and guanosine salvage in an organism or community that the file does not name
Subsystem of AOryzifermentans (Anna-cell/mimeco), a genome-scale metabolic model of an organism or community that the file does not name. It holds 14 reactions and 2 genes.

- Phosphate + Adenosine ⇌ Adenine + Ribose 1-phosphate in the cytosol. Adenosine:phosphate alpha-D-ribosyltransferase (EC 2.4.2.1), encoded by WP_063353770.1. KEGG R01561; MetaNetX MNXR103343.
- PRPP + Adenine → PPi + H+ + AMP in the cytosol. AMP:diphosphate phospho-D-ribosyltransferase (EC 2.4.2.7), encoded by WP_089178355.1. KEGG R00190; MetaNetX MNXR95482.
- Phosphate + Deoxyadenosine ⇌ Adenine + deoxyribose-1-phosphate in the cytosol. Deoxyadenosine:orthophosphate ribosyltransferase (EC 2.4.2.1), encoded by WP_063353770.1. KEGG R02557; MetaNetX MNXR103344.
- Phosphate + Deoxyguanosine ⇌ Guanine + deoxyribose-1-phosphate in the cytosol. Deoxyguanosine:orthophosphate ribosyltransferase (EC 2.4.2.1), encoded by WP_063353770.1. KEGG R01969; MetaNetX MNXR103346.
- PRPP + Guanine → PPi + H+ + GMP in the cytosol. GMP:diphosphate 5-phospho-alpha-D-ribosyltransferase (EC 2.4.2.22), encoded by WP_089178355.1. KEGG R01229; MetaNetX MNXR100409.
- Phosphate + Guanosine ⇌ Ribose 1-phosphate + Guanine in the cytosol. guanosine:phosphate alpha-D-ribosyltransferase (EC 2.4.2.1), encoded by WP_063353770.1. KEGG R02147; MetaNetX MNXR103345.
- Phosphate + Inosine ⇌ Ribose 1-phosphate + HYXN in the cytosol. inosine:phosphate alpha-D-ribosyltransferase (EC 2.4.2.1), encoded by WP_063353770.1. KEGG R01863; MetaNetX MNXR103347.
- Phosphate + Deoxyinosine ⇌ HYXN + deoxyribose-1-phosphate in the cytosol. Deoxyinosine:orthophosphate ribosyltransferase (EC 2.4.2.1), encoded by WP_063353770.1. KEGG R02748; MetaNetX MNXR103348.
- Phosphate + Deoxyuridine ⇌ Uracil + deoxyribose-1-phosphate in the cytosol. deoxyuridine:orthophosphate 2-deoxy-D-ribosyltransferase (EC 2.4.2.1), encoded by WP_063353770.1. KEGG R02484; MetaNetX MNXR97818.
- Phosphate + Nebularine ⇌ Ribose 1-phosphate + Purine in the cytosol. purine-nucleoside:phosphate ribosyltransferase (EC 2.4.2.1), encoded by WP_063353770.1. KEGG R08368; MetaNetX MNXR103350.
- Phosphate + N-Ribosylnicotinamide → H+ + Ribose 1-phosphate + Nicotinamide in the cytosol. N-Ribosylnicotinamide:orthophosphate ribosyltransferase (EC 2.4.2.1), encoded by WP_063353770.1. KEGG R02294; MetaNetX MNXR103048.
- Phosphate + Nicotinate D-ribonucleoside → H+ + Ribose 1-phosphate + Niacin in the cytosol. Nicotinate D-ribonucleoside:orthophosphate ribosyltransferase (EC 2.4.2.1), encoded by WP_063353770.1. KEGG R02295; MetaNetX MNXR102011.
- Phosphate + Xanthosine → Ribose 1-phosphate + XAN in the cytosol. Xanthosine:orthophosphate ribosyltransferase (EC 2.4.2.1), encoded by WP_063353770.1. KEGG R02297; MetaNetX MNXR103349.
- PRPP + XAN → PPi + H+ + XMP in the cytosol. XMP:pyrophosphate phosphoribosyltransferase (EC 2.4.2.22), no gene assigned. KEGG R02142; MetaNetX MNXR105243.